One subsystem of 418136.12 (emmamglass/PATHGENN), a genome-scale metabolic model of Francisella tularensis subsp. tularensis WY96-3418: 4 reactions and 3 genes.
The model file names no subsystems; reactions are grouped by the subsystem or pathway that their identifiers have in BiGG, VMH, KEGG or MetaCyc, so a group may be only a fragment of its pathway.
The model names genes by KEGG entries, such as ccn:H924_10110. These are probably homologs, not this organism's own genes.

1. 4-Methylmuconolactone lyase (decyclizing), EC 5.5.1.1, 5.5.1.7
   4-Methylmuconolactone → H+ + 3-Methyl-cis,cis-muconate  (cytosol)
   Genes: ccn:H924_10110

2. muconate cycloisomerase, EC 5.5.1.1
   3-Methyl-cis,cis-muconate + H+ ⇌ 3-Methylmuconolactone  (cytosol)
   Genes: ccn:H924_10110

3. Dienelactone Hydrolase, EC 3.1.1.45
   2-Chloro-5-methyl-cis-dienelactone + H2O ⇌ 2-Chloro-5-methylmaleylacetate + H+  (cytosol)
   Genes: srub:C2R22_03425 or xba:C7S18_18470

4. Dienelactone Hydrolase, EC 3.1.1.45
   3-Chloro-2-methylmaleylacetate + H+ → 3-Chloro-2-methyldienelactone + H2O  (cytosol)
   Genes: srub:C2R22_03425 or xba:C7S18_18470

Genes: ccn:H924_10110, srub:C2R22_03425, xba:C7S18_18470

Subsystem: Toluene degradation